Xenobiotics metabolism in Campylobacter coli BIGS0003
Subsystem of AGORA2 Campylobacter coli BIGS0003, a genome-scale metabolic model of Campylobacter coli BIGS0003, version 2.01. It holds 24 reactions and 15 genes.

- Aldophosphamide + proton + Nicotinamide adenine dinucleotide - reduced ⇌ Alcophosphamide + Nicotinamide adenine dinucleotide in the cytosol. alcophosphamide:NAD+ oxidoreductase, encoded by IC04_RS0104970 or WP_038855747.1.
- Water + Nicotinamide adenine dinucleotide + o-Formylbenzoic acid ⇌ 2 proton + Nicotinamide adenine dinucleotide - reduced + Phthalate in the cytosol. 2-carboxybenzaldehyde dehydrogenase, encoded by IC04_RS0106500 or WP_038832141.1.
- 6-Oxohexanoate + proton ⇌ Cyclohexan-1,2-dione + Water in the cytosol. cyclohexane-1,2-dione acylhydrolase (decyclizing), encoded by WP_038855416.1.
- cis-3-Chloro-2-propene-1-ol + Nicotinamide adenine dinucleotide ⇌ cis-3-Chloroallyl aldehyde + proton + Nicotinamide adenine dinucleotide - reduced in the cytosol. cis-3-Chloro-2-propene-1-ol:NAD+ oxidoreductase, encoded by WP_038855747.1 or IC04_RS0104970.
- 5,6-Dihydro-5-fluorouracil + Water ⇌ alpha-Fluoro-beta-ureidopropionic acid + proton in the cytosol. 5,6-dihydro-5-fluorouracil amidohydrolase, encoded by IC04_RS0103200.
- 5-Deoxy-5-fluorocytidine + Water + proton ⇌ 5-Deoxy-5-fluorouridine + Ammonium in the cytosol. 5-deoxy-5-fluorocytidine aminohydrolase, encoded by IC04_RS0103630.
- formaldehyde + Mycothiol + Nicotinamide adenine dinucleotide ⇌ proton + Nicotinamide adenine dinucleotide - reduced + S-Formylmycothiol in the cytosol. formaldehyde:NAD+ oxidoreductase (mycothiol-formylating), encoded by IC04_RS0106500 or WP_038832141.1.
- 5-Fluorodeoxyuridine + ATP ⇌ 5-Fluorodeoxyuridine monophosphate + ADP in the cytosol. ATP:5-fluorodeoxyuridine 5-phosphotransferase, encoded by WP_038855016.1.
- 5-Fluorouracil + proton + 5-Phospho-alpha-D-ribose 1-diphosphate ⇌ 5-Fluorouridine monophosphate + Diphosphate in the cytosol. 5-fluorouridine monophosphate:diphosphate phospho-alpha-D-ribosyl-transferase, encoded by IC04_RS0106960 or WP_038831316.1.
- ATP + Guanidinoethyl methyl phosphate ⇌ ADP + proton + N-Phosphoguanidinoethyl methyl phosphate in the cytosol. ATP:guanidinoethyyl-methyl-phosphate phosphotransferase, encoded by IC04_RS0101860.
- Chloral Hydrate + proton + Nicotinamide adenine dinucleotide - reduced → Trichloroethanol + Water + Nicotinamide adenine dinucleotide in the cytosol. Trichloroethanol:NAD+ Oxidoreductase (EC 1.1.1.1), encoded by IC04_RS0104970 or WP_038855747.1. KEGG R07105.
- 2-Hydroxy-4-hydroxymethyl-benzaldehyde + Water + Nicotinamide adenine dinucleotide ⇌ 4-Hydroxymethylsalicylate + 2 proton + Nicotinamide adenine dinucleotide - reduced in the cytosol. 4-Hydroxymethylsalicylaldehyde: NAD+ Oxidoreductase, encoded by WP_038832141.1 or IC04_RS0106500.
- 1-Hydroxy-2-naphthaldehyde + Water + Nicotinamide adenine dinucleotide ⇌ 1-Hydroxy-2-naphthoate + 2 proton + Nicotinamide adenine dinucleotide - reduced in the cytosol. 1-Hydroxy-2-naphthaldehyde: NAD+ Oxidoreductase, encoded by IC04_RS0106500 or WP_038832141.1.
- 4-Hydroxy-5-phenyltetrahydro-1,3-oxazin-2-one + Nicotinamide adenine dinucleotide ⇌ 5-Phenyl-1,3-oxazinane-2,4-dione + proton + Nicotinamide adenine dinucleotide - reduced in the cytosol. 4-hydroxy-5-phenyltetrahydro-1,3-oxazin-2-one:NAD+ oxidoreductase, encoded by WP_038855747.1 or IC04_RS0104970.
- ATP + Deoxy-5-methylcytidylate ⇌ 5-Methyldeoxycytidine diphosphate + ADP in the cytosol. ATP:5-methyldeoxycytidine-5-phosphate phosphotransferase, encoded by WP_020975065.1.
- Water + 2-Hydroxy-3-methylbenzaldehyde + Nicotinamide adenine dinucleotide ⇌ 3-Methylsalicylate + 2 proton + Nicotinamide adenine dinucleotide - reduced in the cytosol. 3-Methylsalicylaldehyde: NAD+ Oxidoreductase, encoded by WP_038832141.1 or IC04_RS0106500.
- 1-Naphthaldehyde + Water + Nicotinamide adenine dinucleotide ⇌ alpha-Naphthoic acid + 2 proton + Nicotinamide adenine dinucleotide - reduced in the cytosol. 1-Naphthaldehyde: NAD+ Oxidoreductase, encoded by IC04_RS0106500 or WP_038832141.1.
- 2-Naphthaldehyde + Water + Nicotinamide adenine dinucleotide ⇌ beta-Naphthoic acid + 2 proton + Nicotinamide adenine dinucleotide - reduced in the cytosol. 2-Naphthaldehyde: NAD+ Oxidoreductase, encoded by IC04_RS0106500 or WP_038832141.1.
- Water + Penicillin ⇌ proton + Penicilloic acid in the cytosol. Penicillin hydrolase, encoded by IC04_RS0103200.
- Water + Penicillin G → Benzylpenicilloic acid + proton in the cytosol. Penicillin G Hydrolase, encoded by IC04_RS0103200.
- 2-Phenyl-1,3-propanediol monocarbamate + Nicotinamide adenine dinucleotide ⇌ 3-Carbamoyl-2-phenylpropionaldehyde + proton + Nicotinamide adenine dinucleotide - reduced in the cytosol. 2-phenyl-1,3-propanediol monocarbamate:NAD+ oxidoreductase, encoded by WP_038855747.1 or IC04_RS0104970.
- Nicotinamide adenine dinucleotide + trans-3-Chloro-2-propene-1-ol ⇌ proton + Nicotinamide adenine dinucleotide - reduced + trans-3-Chloroallyl aldehyde in the cytosol. trans-3-Chloro-2-propene-1-ol:NAD+ oxidoreductase, encoded by IC04_RS0104970 or WP_038855747.1.
- 6-Thioinosine 5-monophosphate + Water + Nicotinamide adenine dinucleotide ⇌ 6-Thioxanthine 5-monophosphate + proton + Nicotinamide adenine dinucleotide - reduced in the cytosol. 6-thioinosine 5-monophosphate:NAD+ oxidoreductase, encoded by WP_020974669.1.
- ATP + Viomycin ⇌ ADP + proton + O-Phosphoviomycin in the cytosol. ATP:viomycin O-phosphotransferase, encoded by IC04_RS0107185 or WP_038843111.1.

Genes: IC04_RS0104970, WP_038855747.1, IC04_RS0106500, WP_038832141.1, WP_038855416.1, IC04_RS0103200, IC04_RS0103630, WP_038855016.1, IC04_RS0106960, WP_038831316.1, IC04_RS0101860, WP_020975065.1, WP_020974669.1, IC04_RS0107185, WP_038843111.1